EMBL GEMs Bacillus flexus KLBMP 4941: Carbohydrates and related molecules
Organism: Bacillus flexus KLBMP 4941
13 reactions and 8 genes.
The model file names no subsystems; reactions are grouped by the subsystem or pathway that their identifiers have in BiGG, VMH, KEGG or MetaCyc, so a group may be only a fragment of its pathway.

1. Aldehyde dehydrogenase  propanal  NAD (ALDD3)
   H2O + NAD+ + Propanal => 2 H+ + NADH + Propionate (n-C3:0)  (cytosol)
   Genes: LZP85_RS06710 [WP_025909157_1]

2. Aldehyde dehydrogenase  aminoacetaldehyde  NAD (ALDD31_1)
   H2O + NAD+ + Aminoacetaldehyde => Glycine + H+ + NADH  (cytosol)
   Genes: LZP85_RS06710 [WP_025909157_1]

3. Aldehyde dehydrogenase  hexanal  NAD (ALDD6), EC 1.2.1.3, 1.2.1.36, 1.2.1.48
   H2O + NAD+ + Hexanal => 2 H+ + Hexanoate (n-C6:0) + NADH  (cytosol)
   Genes: LZP85_RS06710 [WP_025909157_1]

4. Arabinose reductase (ARABRr), EC 1.1.1.2, 1.1.1.21
   L-Arabinose + H+ + NADPH <=> NADP+ + L Arabinitol  (cytosol)
   Genes: LZP85_RS03290 [WP_035320935_1] or WP_061786564.1

5. Beta glucosidase  cellobiose (BG_CELLB), EC 3.2.1.21, 3.2.1.74
   H2O + Cellobiose => 2 D-Glucose  (extracellular space)
   Genes: LZP85_RS09120 [WP_076513648_1]

6. Beta glucosidase  methyl alpha D glucoside (BG_MADG), EC 3.2.1.21
   H2O + Alpha Methyl D glucoside => D-Glucose + Methanol  (extracellular space)
   Genes: LZP85_RS09120 [WP_076513648_1]

7. Beta glucosidase (BG_MBDG), EC 3.2.1.21
   H2O + Beta Methylglucoside => D-Glucose + Methanol  (extracellular space)
   Genes: LZP85_RS09120 [WP_076513648_1]

8. FORAMD, EC 3.5.1.49
   H2O + Formamide => Formate + Ammonium  (cytosol)
   Genes: WP_078990627.1

9. Glyoxalate carboligase (GLXCBL), EC 4.1.1.47
   2 Glyoxylate + H+ => CO2 + 2 Hydroxy 3 oxopropanoate  (cytosol)

10. 2 hydroxy 3 oxopropionate reductase  NAD (HOXPRx), EC 1.1.1, 1.1.1.60
   (R)-Glycerate + NAD+ <=> H+ + NADH + 2 Hydroxy 3 oxopropanoate  (cytosol)
   Genes: WP_078989997.1

11. Gluconokinase (GNKr), EC 2.7.1.12
   ATP + D Gluconate => 6-Phospho-D-gluconate + ADP + H+  (cytosol)
   Genes: gntK [WP_025908650_1]

12. Inositol catabolic reactions  lumped (INSCR)
   ATP + 2-Inosose => ADP + Dihydroxyacetone phosphate + 2 H+ + Malonate semialdehyde  (cytosol)

13. Methyl cis aconitase (MCA)
   2-Methylcitrate <=> Methylisocitrate  (cytosol)
   Genes: WP_025907301.1

Genes: LZP85_RS06710, LZP85_RS03290, WP_061786564.1, LZP85_RS09120, WP_078990627.1, gntK, WP_078989997.1, WP_025907301.1